One subsystem of Generic genome-scale metabolic model of Homo sapiens (saracardoso/Metabolic_Models), a genome-scale metabolic model of Homo sapiens: 36 reactions and 23 genes.

- H+ + NADPH + O2 + pregnenolone => 17alpha-hydroxypregnenolone + H2O + NADP+ in the endoplasmic reticulum. HMR_1945 (EC 1.14.99.9), encoded by CYP17A1.
- 17alpha-hydroxypregnenolone + NADPH + O2 <=> acetate + dehydroepiandrosterone + H2O + NADP+ in the endoplasmic reticulum. HMR_1960 (EC 1.14.99.-), encoded by CYP17A1 or BCO2. PMID 7578007, 10049998, 7578007, 10049998.
- dehydroepiandrosterone + NAD+ => 5-androstene-3,17-dione + H+ + NADH in the endoplasmic reticulum. 3Beta-Hydroxy-Delta5-Steroid Dehydrogenase (EC 1.1.1.145), encoded by HSD3B1 or HSD3B2. KEGG R09957.
- 5-androstene-3,17-dione + H+ + NAD+ => 4-androstene-3,17-dione + NADH in the endoplasmic reticulum. Steroid Delta-Isomerase (EC 5.3.3.1), encoded by HSD3B1 or HSD3B2. PMID 2243100, 9536209.
- 4-androstene-3,17-dione + H+ + NADPH => NADP+ + testosterone in the endoplasmic reticulum. HMR_1974 (EC 1.1.1.62, 1.1.1.64), encoded by HSD17B6 or HSD17B2 or HSD17B1 or HSD17B3 or HSD17B7 or HSD17B12 or AKR1C3 or HSD17B11 or HSD17B8. PMID 10049998. KEGG R01838.
- H+ + NADPH + testosterone => 5-alpha-dihydrotestosterone + NADP+ in the endoplasmic reticulum. HMR_1977 (EC 1.3.1.22), encoded by SRD5A3 or SRD5A1 or SRD5A2. PMID 2339109, 1944596, 9208814, 17986282, 9536209. KEGG R02497; MetaNetX MNXR107543.
- 5-alpha-dihydrotestosterone + NADH <=> androstenediol + H+ + NAD+ in the endoplasmic reticulum. HMR_2024 (EC 1.1.1.145), encoded by HSD3B1 or HSD3B2. PMID 11134149, 10487690. MetaNetX MNXR103793.
- 5-alpha-dihydrotestosterone + H+ + sulfate <=> H2O + 5alpha-dihydrotestosterone-sulfate in the endoplasmic reticulum. Steryl-Sulfatase (EC 3.1.6.2), encoded by STS. PMID 11886493.
- 4-androstene-3,17-dione + H+ + NADPH <=> 5alpha-androstane-3,17-dione + NADP+ in the endoplasmic reticulum. HMR_2015 (EC 1.3.1.22), encoded by SRD5A3 or SRD5A1 or SRD5A2. KEGG R10242; MetaNetX MNXR107195.
- 5alpha-androstane-3,17-dione + H+ + NADH => androsterone + NAD+ in the endoplasmic reticulum. HMR_2017 (EC 1.1.1.209, 1.1.1.213, 1.1.1.50), encoded by AKR1C2 or AKR1C1 or AKR1C3 or AKR1C4. KEGG R02476; MetaNetX MNXR107533.
- androsterone + H+ + sulfate <=> H2O + androsterone sulfate in the endoplasmic reticulum. Steryl-Sulfatase (EC 3.1.6.2), encoded by STS. PMID 2969800.
- 5alpha-androstane-3,17-dione + H+ + NADPH => androsterone + NADP+ in the endoplasmic reticulum. HMR_2019 (EC 1.1.1.209, 1.1.1.213, 1.1.1.50), encoded by AKR1C2 or AKR1C1 or AKR1C3 or AKR1C4. KEGG R02477; MetaNetX MNXR107534.
- androsterone sulfate + H2O <=> androsterone + H+ + sulfate in the cytosol. HMR_2020 (EC 3.1.6.2), encoded by STS. PMID 2969800.
- 5-alpha-dihydrotestosterone + H+ + sulfate <=> 5alpha-dihydrotestosterone-sulfate + H2O in the cytosol. HMR_2025 (EC 3.1.6.2), encoded by STS. PMID 11886493.
- H+ + NAD+ + androstenediol <=> NADH + 5-alpha-dihydrotestosterone in the mitochondria. 3Beta-Hydroxy-Delta5-Steroid Dehydrogenase (EC 1.1.1.145), encoded by HSD3B1 or HSD3B2. PMID 10487690, 11134149. MetaNetX MNXR103793.
- H+ + sulfate + 5-alpha-dihydrotestosterone <=> H2O + 5alpha-dihydrotestosterone-sulfate in the lysosome. Steryl-Sulfatase (EC 3.1.6.2), encoded by STS. PMID 11886493.
- H+ + sulfate + androsterone <=> H2O + androsterone sulfate in the lysosome. Steryl-Sulfatase (EC 3.1.6.2), encoded by STS. PMID 2969800.
- H+ + NADPH + O2 + pregnenolone => 17alpha-hydroxypregnenolone + H2O + NADP+ in the cytosol. Steroid 17Alpha-Monooxygenase (EC 1.14.99.9), encoded by CYP17A1. PMID 10406467. MetaNetX MNXR124741.
- 17alpha-hydroxypregnenolone + 2 H+ + 2 NADPH + O2 => acetaldehyde + dehydroepiandrosterone + 2 H2O + 2 NADP+ in the cytosol. 17Alpha-Hydroxypregnenolone Acetaldehyde-Lyase (EC 4.1.2.30), encoded by CYP17A1. PMID 10406467, 9536209. KEGG R08516; MetaNetX MNXR124742.
- dehydroepiandrosterone + NAD+ => 5-androstene-3,17-dione + H+ + NADH in the cytosol. 3Beta-Hydroxy-Delta5-Steroid Dehydrogenase (EC 1.1.1.145), encoded by HSD3B1 or HSD3B2. KEGG R09957.
- 5-androstene-3,17-dione + H+ + NAD+ => 4-androstene-3,17-dione + NADH in the cytosol. Steroid Delta-Isomerase (EC 5.3.3.1), encoded by HSD3B1 or HSD3B2. PMID 2243100, 9536209.
- 4-androstene-3,17-dione + H+ + NADPH => NADP+ + testosterone in the cytosol. HMR_1973 (EC 1.1.1.62, 1.1.1.64), encoded by HSD17B6 or HSD17B2 or HSD17B1 or HSD17B3 or HSD17B7 or HSD17B12 or AKR1C3 or HSD17B11 or HSD17B8. PMID 2197970, 8547185, 8075637, 9536209, 10049998. KEGG R01838; MetaNetX MNXR100717, MNXR107199.
- H+ + NADPH + testosterone => 5-alpha-dihydrotestosterone + NADP+ in the cytosol. 3-Oxo-5Alpha-Steroid 4-Dehydrogenase (NADP+) (EC 1.3.1.22), encoded by SRD5A3 or SRD5A1 or SRD5A2. PMID 2339109, 1944596, 9208814, 17986282, 9536209. KEGG R02497; MetaNetX MNXR107543.
- 5-alpha-dihydrotestosterone + H+ + NADPH <=> 5alpha-androstane-3alpha,17beta-diol + NADP+ in the cytosol. HMR_1978 (EC 1.1.1.50), encoded by AKR1C4. PMID 11134149, 10487690. KEGG R04344; MetaNetX MNXR103791.
- 5-alpha-dihydrotestosterone + NADH <=> androstenediol + H+ + NAD+ in the cytosol. HMR_2022 (EC 1.1.1.145), encoded by HSD3B1 or HSD3B2. PMID 11134149, 10487690. MetaNetX MNXR103793.
- 4-androstene-3,17-dione + H+ + NADPH <=> 5alpha-androstane-3,17-dione + NADP+ in the cytosol. Delta4-3-Oxosteroid 5Beta-Reductase (EC 1.3.1.3, 1.3.99.6), encoded by AKR1D1. KEGG R10242; MetaNetX MNXR107196.
- 5alpha-androstane-3,17-dione + H+ + NADH => androsterone + NAD+ in the cytosol. 3 (Or 17)Alpha-Hydroxysteroid Dehydrogenase (EC 1.1.1.209, 1.1.1.213, 1.1.1.50), encoded by AKR1C2 or AKR1C1 or AKR1C3 or AKR1C4. KEGG R02476; MetaNetX MNXR107533.
- 5alpha-androstane-3,17-dione + H+ + NADPH => androsterone + NADP+ in the cytosol. 3 (Or 17)Alpha-Hydroxysteroid Dehydrogenase (EC 1.1.1.209, 1.1.1.213, 1.1.1.50), encoded by AKR1C2 or AKR1C1 or AKR1C3 or AKR1C4. KEGG R02477; MetaNetX MNXR107534.
- dehydroepiandrosterone + PAPS => dehydroepiandrosterone sulfate + H+ + PAP in the cytosol. HMR_1969 (EC 2.8.2.4), encoded by SULT1E1. PMID 7589785, 10049998. KEGG R03405.
- 17alpha-hydroxypregnenolone + NADPH + O2 => acetate + dehydroepiandrosterone + H2O + NADP+ in the cytosol. HMR_1959 (EC 1.14.99.-), encoded by CYP17A1 or BCO2. PMID 7578007, 10049998, 7578007, 10049998. MetaNetX MNXR102255.
- 17alpha-hydroxypregnenolone + PAPS => 17alpha-hydroxypregnenolone sulfate + H+ + PAP in the cytosol. Alcohol Sulfotransferase (EC 2.8.2.2), encoded by SULT2B1. PMID 1606923, 10049998.
- 17alpha-hydroxypregnenolone sulfate + H2O => 17alpha-hydroxypregnenolone + H+ + sulfate in the cytosol. HMR_1963 (EC 3.1.6.2), encoded by STS. PMID 1606923, 10049998.
- 17alpha-hydroxypregnenolone + NAD+ => H+ + NADH + pregn-5-ene-3,20-dione-17-ol in the cytosol. 3Beta-Hydroxy-Delta5-Steroid Dehydrogenase (EC 1.1.1.145), encoded by HSD3B1 or HSD3B2. PMID 2243100, 2770297, 1944309, 12832414. KEGG R03327; MetaNetX MNXR123730.
- pregn-5-ene-3,20-dione-17-ol => 17alpha-hydroxyprogesterone in the cytosol. Steroid Delta-Isomerase (EC 5.3.3.1), encoded by HSD3B1 or HSD3B2. PMID 2243100. MetaNetX MNXR124765.
- PAPS + pregnenolone => H+ + PAP + pregnenolone sulfate in the cytosol. HMR_1952 (EC 2.8.2.2), encoded by SULT2B1. KEGG R08978.
- H2O + pregnenolone sulfate => H+ + pregnenolone + sulfate in the cytosol. HMR_1953 (EC 3.1.6.2), encoded by STS. PMID 10049998, 1606923. KEGG R08942; MetaNetX MNXR104608.

Subsystem: Androgen metabolism